Transport, extracellular in Sphingomonas phyllosphaerae 5 2
Subsystem of EMBL GEMs Sphingomonas phyllosphaerae 5 2, a genome-scale metabolic model of Sphingomonas phyllosphaerae 5 2. It holds 40 reactions and 16 genes.
The model file names no subsystems; reactions are grouped by the subsystem or pathway that their identifiers have in BiGG, VMH, KEGG or MetaCyc, so a group may be only a fragment of its pathway.

reaction | equation | compartment | EC | gene rule | PMID
4 aminobutyrate reversible transport in via proton symport | 4-Aminobutanoate [extracellular space] + H+ [extracellular space] <=> 4-Aminobutanoate [cytosol] + H+ [cytosol] | several | - | - | -
Acetaldehyde reversible transport | Acetaldehyde [extracellular space] <=> Acetaldehyde [cytosol] | several | - | none (spontaneous) | -
D arabinose reversible transport | D Arabinose [extracellular space] <=> D Arabinose [cytosol] | several | - | - | -
L arganine reversible transport via proton symport | L-Arginine [extracellular space] + H+ [extracellular space] => L-Arginine [cytosol] + H+ [cytosol] | several | - | WP_022686907.1 | -
ARGtiDF | L-Arginine [extracellular space] <=> L-Arginine [cytosol] | several | - | WP_022685819.1 | -
Aspartate transport via proton symport (2 H) | L-Aspartate [extracellular space] + 2 H+ [extracellular space] => L-Aspartate [cytosol] + 2 H+ [cytosol] | several | - | WP_022684892.1 | -
Benzoate transport (diffusion) | Benzoate [extracellular space] <=> Benzoate [cytosol] | several | - | none (spontaneous) | -
CO2 transporter via diffusion | CO2 [extracellular space] <=> CO2 [cytosol] | several | - | none (spontaneous) | -
Deoxyadenosine transport in via proton symport | Deoxyadenosine [extracellular space] + H+ [extracellular space] => Deoxyadenosine [cytosol] + H+ [cytosol] | several | - | WP_022687132.1 | -
Deoxycytidine transport in via proton symport | Deoxycytidine [extracellular space] + H+ [extracellular space] => Deoxycytidine [cytosol] + H+ [cytosol] | several | - | WP_022687132.1 | -
D lactate transport via proton symport | H+ [extracellular space] + D-Lactate [extracellular space] <=> H+ [cytosol] + D-Lactate [cytosol] | several | - | - | -
Deoxyuridine transport in via proton symport | Deoxyuridine [extracellular space] + H+ [extracellular space] => Deoxyuridine [cytosol] + H+ [cytosol] | several | - | WP_022687132.1 | -
Ethanolamine transport via diffusion  extracellular | Ethanolamine [extracellular space] <=> Ethanolamine [cytosol] | several | - | - | -
L-fucose transport via proton symport | L-Fucose [extracellular space] + H+ [extracellular space] <=> L-Fucose [cytosol] + H+ [cytosol] | several | - | WP_022686625.1 | -
Fumarate transport via proton symport (2 H) | Fumarate [extracellular space] + 2 H+ [extracellular space] => Fumarate [cytosol] + 2 H+ [cytosol] | several | - | WP_022684892.1 | -
D-glucose transport in via proton symport | D-Glucose [extracellular space] + H+ [extracellular space] => D-Glucose [cytosol] + H+ [cytosol] | several | - | WP_028056406.1 | -
Glyceraldehyde facilitated diffusion | D-Glyceraldehyde [extracellular space] <=> D-Glyceraldehyde [cytosol] | several | - | WP_022686423.1 | -
Glycolate transport via proton symport, reversible | Glycolate [extracellular space] + H+ [extracellular space] <=> Glycolate [cytosol] + H+ [cytosol] | several | - | - | -
Glycerol transport via channel | Glycerol [cytosol] <=> Glycerol [extracellular space] | several | - | WP_022686423.1 | -
Guanine transport | Guanine [extracellular space] <=> Guanine [cytosol] | several | - | - | -
H2O transport via diffusion | H2O [extracellular space] <=> H2O [cytosol] | several | - | none (spontaneous) | -
H2St | Hydrogen sulfide [extracellular space] <=> Hydrogen sulfide [cytosol] | several | - | none (spontaneous) | -
L-idonate transport via proton symport, reversible | H+ [extracellular space] + L-Idonate [extracellular space] <=> H+ [cytosol] + L-Idonate [cytosol] | several | 3.6.3 | WP_022687703.1 | -
Lactose transport via proton symport | H+ [extracellular space] + Lactose [extracellular space] <=> H+ [cytosol] + Lactose [cytosol] | several | - | - | -
LYStiDF | L-Lysine [extracellular space] <=> L-Lysine [cytosol] | several | - | WP_022685819.1 | -
Malate transport via proton symport (2 H) | 2 H+ [extracellular space] + L-Malate [extracellular space] => 2 H+ [cytosol] + L-Malate [cytosol] | several | - | WP_022684892.1 | -
Sodium proton antiporter  HNA is 11 | Sodium [cytosol] + H+ [extracellular space] => H+ [cytosol] + Sodium [extracellular space] | several | - | WP_022686430.1 or WP_022686770.1 or WP_051148402.1 | -
Ammonia reversible transport | Ammonium [extracellular space] <=> Ammonium [cytosol] | several | - | none (spontaneous) | -
NMN permease | NMN [extracellular space] => NMN [cytosol] | several | - | WP_022686204.1 | -
O2 transport  diffusion | O2 [extracellular space] <=> O2 [cytosol] | several | - | none (spontaneous) | -
Phosphate reversible transport via symport | H+ [extracellular space] + Phosphate [extracellular space] <=> H+ [cytosol] + Phosphate [cytosol] | several | - | WP_022686485.1 | -
SO4t4 2 | 2 Sodium [extracellular space] + Sulfate [extracellular space] => 2 Sodium [cytosol] + Sulfate [cytosol] | several | - | WP_022685193.1 | -
Spermidine transport out via proton antiport | Spermidine [cytosol] + H+ [extracellular space] => H+ [cytosol] + Spermidine [extracellular space] | several | - | WP_022685015.1 | -
Succinate transport via proton symport (2 H) | 2 H+ [extracellular space] + Succinate [extracellular space] => 2 H+ [cytosol] + Succinate [cytosol] | several | - | WP_022684892.1 | -
Succinate transport via proton symport | H+ [extracellular space] + Succinate [extracellular space] <=> H+ [cytosol] + Succinate [cytosol] | several | - | WP_022686498.1 | -
Urea transport via facilitate diffusion | Urea [extracellular space] <=> Urea [cytosol] | several | - | WP_022686423.1 | -
Uridine transport in via proton symport | H+ [extracellular space] + Uridine [extracellular space] => H+ [cytosol] + Uridine [cytosol] | several | - | WP_022687132.1 | -
Xanthosine transport in via proton symport | H+ [extracellular space] + Xanthosine [extracellular space] <=> H+ [cytosol] + Xanthosine [cytosol] | several | - | - | -
Ornithine transport via diffusion | Ornithine [extracellular space] <=> Ornithine [cytosol] | several | - | WP_022685819.1 | -
Putrescine/ornithine antiporter | Ornithine [cytosol] + Putrescine [extracellular space] <=> Putrescine [cytosol] + Ornithine [extracellular space] | several | - | - | -

Genes: WP_022686907.1, WP_022685819.1, WP_022684892.1, WP_022687132.1, WP_022686625.1, WP_028056406.1, WP_022686423.1, WP_022687703.1, WP_022686430.1, WP_022686770.1, WP_051148402.1, WP_022686204.1, WP_022686485.1, WP_022685193.1, WP_022685015.1, WP_022686498.1